Pathway: Nitrogen metabolism - Synechococcus elongatus PCC6301
KEGG pathway syc00910
Organism: Synechococcus elongatus PCC6301 (Prokaryotes > Bacteria > Cyanobacteriota > Synechococcus)
The steps and any description are KEGG's general ones. This genome's genes are matched to them by orthology.
Class: Metabolism > Energy metabolism

[Assimilatory nitrate reduction, nitrate => ammonia (module M00531, complete in this genome)]
1. Nitrate => Nitrite. Nitrite + H2O + 2 Oxidized ferredoxin <=> Nitrate + 2 Reduced ferredoxin (R00791, EC 1.7.7.2). Catalysed by ferredoxin-nitrate reductase: narB (syc0315_d).
2. Nitrite => Ammonia. Ammonia + 2 H2O + 6 Oxidized ferredoxin <=> Nitrite + 6 Reduced ferredoxin + 6 H+ (R00790, EC 1.7.7.1). Catalysed by ferredoxin-nitrite reductase: nirA (syc0310_d), syc2243_c.

[Further reactions]
Ammonia => L-Glutamine. ATP + L-Glutamate + Ammonia <=> ADP + Orthophosphate + L-Glutamine (R00253, EC 6.3.1.2). Catalysed by glutamine synthetase: glnN (syc1338_c), glnA (syc1804_d), glnA (syc1938_d).
L-Glutamine => L-Glutamate. 2 L-Glutamate + 2 Oxidized ferredoxin <=> L-Glutamine + 2-Oxoglutarate + 2 Reduced ferredoxin + 2 H+ (R00021, EC 1.4.7.1). Catalysed by glutamate synthase (ferredoxin): glsF (syc0650_c).
CO2 => HCO3-. HCO3- + H+ <=> CO2 + H2O (R10092, EC 4.2.1.1). Catalysed by carbonic anhydrase: icfA (syc0110_c); carbonic anhydrase: syc0167_c.
HCO3- + Cyanate => Carbamate. Cyanate + H+ + HCO3- <=> CO2 + Carbamate (R03546, EC 4.2.1.104). Catalysed by cyanate lyase: cynS (syc1989_d).
Nitrile => Ammonia. Nitrile + 2 H2O <=> Carboxylate + Ammonia (R00540, EC 3.5.5.1). Catalysed by nitrilase: merR (syc0701_d).

[Other genes on the map]
nrtA (syc0311_d): ABC-type nitrate/nitrite transport system substrate-binding protein [K15576]
cynA (syc1986_d): sulfonate/nitrate transport system substrate-binding protein [K15576]
nrtB (syc0312_d): ABC-type nitrate/nitrite transport system permease protein [K15577]
cynB (syc1987_d): sulfonate/nitrate transport system permease protein [K15577]
nrtC (syc0313_d): ABC-type nitrate/nitrite transport system ATP-binding protein [K15578; EC 7.3.2.4]
cynD (syc1988_d): sulfonate/nitrate transport system ATP-binding protein [K15578; EC 7.3.2.4]
nrtD (syc0314_d): ABC-type nitrate/nitrite transport system ATP-binding protein [K15579]

[Modules complete in this genome]
Assimilatory nitrate reduction, nitrate => ammonia (M00531)
